Alternate Carbon source in an organism or community that the file does not name
Subsystem of SRR9220455.asm1 (Gibbons-Lab/2021_microbiome_course_data), a genome-scale metabolic model of an organism or community that the file does not name. It holds 3 reactions and 5 genes.
The model file names no subsystems; reactions are grouped by the subsystem or pathway that their identifiers have in BiGG, VMH, KEGG or MetaCyc, so a group may be only a fragment of its pathway.

1. D Galactosamine transport via PEPPyr  periplasm
   D Galactosamine C6H13NO5 [periplasm] + Phosphoenolpyruvate [cytosol] -> D Galactosamine 6 phosphate C6H14NO8P [cytosol] + Pyruvate [cytosol]
   Genes: k141_119_124 and k141_119_125 and k141_119_130

2. N Acetyl D Galactosamine 6 phosphate isomerase, EC 5.3.1.-
   D Galactosamine 6 phosphate C6H14NO8P + H2O -> Ammonium + D-Tagatose 6-phosphate  (cytosol)
   Genes: k141_119_123

3. Raffinose hydrolase, EC 3.2.1.26
   H2O + Raffinose -> D-Fructose + Melibiose  (periplasm)
   Genes: k141_102_99